Path2Models BMID000000141833: Pentose and glucuronate interconversions
Organism: Porphyromonas gingivalis (strain ATCC 33277 / DSM 20709 / JCM 12257)
3 reactions and 6 genes.
The model assigns no subsystems; reactions are grouped by the KEGG pathway of their KEGG reaction, so a group may be only a fragment of its pathway. Arrows are two-way because the pipeline did not curate directions.

1. D-Ribulose-5-phosphate 3-epimerase (MNXR4653_i), EC 5.1.3.1
   D-xylulose 5-phosphate(2-) ⇌ D-ribulose 5-phosphate(2-)  (intracellular)
   Genes: rpe or MetaCyc_GC9J_538_MONOMER

2. UDP-glucose:NAD+ 6-oxidoreductase (MNXR24865_i), EC 1.1.1.22
   H2O + UDP-D-glucose(2-) + 2 NAD(+) ⇌ 3 H(+) + 2 NADH(2-) + UDP-alpha-D-glucuronate(3-)  (intracellular)
   Genes: PGN_RS05970 or MetaCyc_GC9J_636_MONOMER or MetaCyc_GC9J_1280_MONOMER

3. UTP:alpha-D-glucose-1-phosphate uridylyltransferase (MNXR37123_i), EC 2.7.7.9
   H(+) + diphosphate(3-) + UDP-D-glucose(2-) ⇌ H(+) + UTP (3-) + alpha-D-glucose 1-phosphate(2-)  (intracellular)
   Genes: MetaCyc_GC9J_567_MONOMER